One subsystem of RA1 (SystemsBioinformatics/pub-data), a genome-scale metabolic model of Pseudomonas putida KT2440: 26 reactions and 56 genes.

reaction | equation | compartment | EC | gene rule | PMID
ATP:pyruvate 2-O-phosphotransferase | ATP + Pyruvate <-> ADP + Phosphoenolpyruvate | system | 2.7.1.40 | PP_1362 or PP_4301 | -
2-phospho-D-glycerate hydro-lyase (phosphoenolpyruvate-forming) | 2-Phospho-D-glycerate <-> H2O + Phosphoenolpyruvate | system | 4.2.1.11 | PP_1612 | -
ethanol:NAD+ oxidoreductase | NAD+ + Ethanol <-> NADH + H+ + Acetaldehyde | system | 1.1.1.1, 1.1.1.71 | PP_1616 or PP_3839 or PP_5210 or PP_2803 or PP_2682 or PP_2049 or PP_2426 or PP_4760 | -
Acetaldehyde:NAD+ oxidoreductase | H2O + NAD+ + Acetaldehyde <-> NADH + Acetate + H+ | system | 1.2.1.3, 1.2.1.5 | PP_2487 or PP_3646 or PP_1948 or PP_0708 or PP_5372 or PP_2694 or PP_5120 or PP_5258 | -
Acetate:CoA ligase (ADP-forming) | ATP + CoA + Acetate <-> ADP + Orthophosphate + Acetyl-CoA | system | 6.2.1.13 | PP_3724 | -
Acetate:CoA ligase (AMP-forming) | ATP + CoA + Acetate <-> Diphosphate + AMP + Acetyl-CoA | system | 6.2.1.1 | PP_4702 or PP_4487 or PP_2213 | -
acetyl-CoA:enzyme N6-(dihydrolipoyl)lysine S-acetyltransferase | Acetyl-CoA + Enzyme N6-(dihydrolipoyl)lysine <-> CoA + [Dihydrolipoyllysine-residue acetyltransferase] S-acetyldihydrolipoyllysine | system | 2.3.1.12 | PP_0338 or PP_4403 | -
2-(alpha-Hydroxyethyl)thiamine diphosphate:lipoamide | 2-(alpha-Hydroxyethyl)thiamine diphosphate + Enzyme N6-(lipoyl)lysine <-> Thiamin diphosphate + [Dihydrolipoyllysine-residue acetyltransferase] S-acetyldihydrolipoyllysine | system | 1.2.4.1 | PP_0555 or PP_4402 or PP_0554 or PP_0339 | -
pyruvate:thiamin diphosphate acetaldehydetransferase (decarboxylating) | Pyruvate + Thiamin diphosphate <-> CO2 + 2-(alpha-Hydroxyethyl)thiamine diphosphate | system | 1.2.4.1, 2.2.1.6, 4.1.1.1 | PP_4680 or PP_1157 or PP_3365 or PP_0555 or PP_4402 or PP_0554 or PP_0339 or PP_4679 | -
Acetaldehyde:NADP+ oxidoreductase | H2O + NADP+ + Acetaldehyde <-> NADPH + Acetate + H+ | system | 1.2.1.4, 1.2.1.5, 1.2.1.- | PP_2487 or PP_0545 or PP_2680 or PP_5120 | -
ethanol:cytochrome c oxidoreductase | 2 Ferricytochrome c + Ethanol <-> 2 H+ + Acetaldehyde + 2 Ferrocytochrome c | system | 1.1.2.8 | PP_2679 or PP_2674 | -
alpha-D-Glucose 1-phosphate 1,6-phosphomutase | D-Glucose 1-phosphate <-> alpha-D-Glucose 6-phosphate | system | 5.4.2.2, 5.4.2.5 | PP_3578 or PP_1777 or PP_5288 | -
ATP:alpha-D-glucose 6-phosphotransferase | ATP + alpha-D-Glucose <-> ADP + alpha-D-Glucose 6-phosphate | system | 2.7.1.1, 2.7.1.2 | PP_1011 | -
alpha-D-Glucose 6-phosphate ketol-isomerase | alpha-D-Glucose 6-phosphate <-> beta-D-Glucose 6-phosphate | system | 5.1.3.15, 5.3.1.9 | PP_5332 or PP_4701 or PP_1808 | -
ATP:beta-D-glucose 6-phosphotransferase | ATP + beta-D-Glucose <-> ADP + beta-D-Glucose 6-phosphate | system | 2.7.1.1, 2.7.1.2 | PP_1011 | -
beta-D-Glucose 6-phosphate ketol-isomerase | beta-D-Glucose 6-phosphate <-> beta-D-Fructose 6-phosphate | system | 5.3.1.9 | PP_4701 or PP_1808 | -
alpha-D-Glucose 6-phosphate ketol-isomerase | alpha-D-Glucose 6-phosphate <-> beta-D-Fructose 6-phosphate | system | 5.3.1.9 | PP_4701 or PP_1808 | -
beta-D-Fructose 1,6-bisphosphate 1-phosphohydrolase | H2O + beta-D-Fructose 1,6-bisphosphate <-> Orthophosphate + beta-D-Fructose 6-phosphate | system | 3.1.3.11 | PP_5040 | -
beta-D-fructose-1,6-bisphosphate D-glyceraldehyde-3-phosphate-lyase (glycerone-phosphate-forming) | beta-D-Fructose 1,6-bisphosphate <-> Glycerone phosphate + D-Glyceraldehyde 3-phosphate | system | 4.1.2.13 | PP_4960 | -
D-glyceraldehyde-3-phosphate aldose-ketose-isomerase | D-Glyceraldehyde 3-phosphate <-> Glycerone phosphate | system | 5.3.1.1 | PP_4715 | -
D-glyceraldehyde 3-phosphate:NADP+ oxidoreductase | H2O + NADP+ + D-Glyceraldehyde 3-phosphate <-> NADPH + H+ + 3-Phospho-D-glycerate | system | 1.2.1.9, 1.2.1.90 | PP_0665 or PP_3443 | -
ATP:3-phospho-D-glycerate 1-phosphotransferase | ATP + 3-Phospho-D-glycerate <-> ADP + 3-Phospho-D-glyceroyl phosphate | system | 2.7.2.3 | PP_4963 | -
D-glyceraldehyde-3-phosphate:NAD+ oxidoreductase (phosphorylating) | NAD+ + Orthophosphate + D-Glyceraldehyde 3-phosphate <-> NADH + H+ + 3-Phospho-D-glyceroyl phosphate | system | 1.2.1.12, 1.2.1.59 | PP_1009 or PP_2149 | -
D-phosphoglycerate 2,3-phosphomutase | 2-Phospho-D-glycerate <-> 3-Phospho-D-glycerate | system | 5.4.2.11, 5.4.2.12 | PP_5056 | -
D-glyceraldehyde-3-phosphate:NAD+ oxidoreductase | H2O + NAD+ + D-Glyceraldehyde 3-phosphate <-> NADH + H+ + 3-Phospho-D-glycerate | system | 1.2.1.90 | PP_0665 | -
enzyme N6-(dihydrolipoyl)lysine:NAD+ oxidoreductase | NAD+ + Enzyme N6-(dihydrolipoyl)lysine <-> NADH + H+ + Enzyme N6-(lipoyl)lysine | system | 1.8.1.4 | PP_5366 or PP_4187 or PP_4404 | -

Genes: PP_4680, PP_1157, PP_3365, PP_0555, PP_4402, PP_0554, PP_0339, PP_4679, PP_1362, PP_4301, PP_3724, PP_4702, PP_4487, PP_2213, PP_1612, PP_2487, PP_3646, PP_1948, PP_0708, PP_5372, PP_2694, PP_5120, PP_5258, PP_0545, PP_2680, PP_1616, PP_3839, PP_5210, PP_2803, PP_2682, PP_2049, PP_2426, PP_4760, PP_3578, PP_1777, PP_5288, PP_4715, PP_0665, PP_3443, PP_1009, PP_2149, PP_4960, PP_4963, PP_5056, PP_1011, PP_0338, PP_4403, PP_5332, PP_4701, PP_1808, PP_5040, PP_2679, PP_2674, PP_5366, PP_4187, PP_4404

Subsystem: Glycolysis / Gluconeogenesis